One subsystem of SRR9220281.asm1 (Gibbons-Lab/2021_microbiome_course_data), a genome-scale metabolic model of an organism or community that the file does not name: 66 reactions and 45 genes.
The model file names no subsystems; reactions are grouped by the subsystem or pathway that their identifiers have in BiGG, VMH, KEGG or MetaCyc, so a group may be only a fragment of its pathway.

1. Acetaldehyde reversible transport
   Acetaldehyde [extracellular space] ⇌ Acetaldehyde [cytosol]
   Genes: none (spontaneous)
   MetaNetX MNXR95212

2. N-acetyl-D-mannosamine transport via PTS
   N-Acetyl-D-mannosamine [extracellular space] + Phosphoenolpyruvate [cytosol] → N-Acetyl-D-mannosamine 6-phosphate [cytosol] + Pyruvate [cytosol]
   Genes: k141_73_23 or (k141_2_11 and k141_76_96)
   MetaNetX MNXR95275

3. N-acetylneuraminate proton symport
   N-Acetylneuraminate [extracellular space] + H+ [extracellular space] → N-Acetylneuraminate [cytosol] + H+ [cytosol]
   Genes: k141_53_24
   Rhea 28987, 28988; MetaNetX MNXR95291

4. L alanine reversible transport via proton symport
   L-Alanine [extracellular space] + H+ [extracellular space] → L-Alanine [cytosol] + H+ [cytosol]
   Genes: k141_12_138 or k141_12_22 or k141_18_2 or k141_54_18
   Rhea 29443, 29444; MetaNetX MNXR95704

5. Alanine-Sodium symporter
   L-Alanine [extracellular space] + Sodium [extracellular space] → L-Alanine [cytosol] + Sodium [cytosol]
   Genes: k141_12_138 or k141_18_2 or k141_1_37 or k141_54_18 or k141_54_29 or k141_76_17
   Rhea 29283, 29284; MetaNetX MNXR95692

6. ARGtiDF
   L-Arginine [extracellular space] ⇌ L-Arginine [cytosol]
   Genes: k141_16_68
   Rhea 32143, 32144; MetaNetX MNXR95951

7. L-asparagine transport in via sodium symport
   L-Asparagine [extracellular space] + Sodium [extracellular space] → L-Asparagine [cytosol] + Sodium [cytosol]
   Genes: k141_1_37 or k141_76_17
   MetaNetX MNXR96057

8. Biotin uptake
   Biotin [extracellular space] + H+ [extracellular space] → Biotin [cytosol] + H+ [cytosol]
   Genes: k141_20_14
   MetaNetX MNXR96334

9. Benzoate transport (diffusion)
   Benzoate [extracellular space] ⇌ Benzoate [cytosol]
   Genes: none (spontaneous)
   Rhea 32811, 32812; MetaNetX MNXR96370

10. CAATPS
   ATP [cytosol] + 2 Calcium [cytosol] + H2O [cytosol] → ADP [cytosol] + 2 Calcium [extracellular space] + H+ [extracellular space] + Phosphate [cytosol]
   Genes: k141_1_75
   MetaNetX MNXR96438

11. CO2 transporter via diffusion
   CO2 [extracellular space] ⇌ CO2 [cytosol]
   Genes: none (spontaneous)
   MetaNetX MNXR96810

12. L cysteine reversible transport via proton symport
   L-Cysteine [extracellular space] + H+ [extracellular space] → L-Cysteine [cytosol] + H+ [cytosol]
   Genes: k141_12_136
   MetaNetX MNXR97027

13. Cytidine transport in via sodium symport
   Cytidine [extracellular space] + Sodium [extracellular space] → Cytidine [cytosol] + Sodium [cytosol]
   Genes: k141_1_57
   MetaNetX MNXR97045

14. Deoxyadenosine transport in via proton symport
   Deoxyadenosine [extracellular space] + H+ [extracellular space] → Deoxyadenosine [cytosol] + H+ [cytosol]
   Genes: k141_1_57
   Rhea 29979, 29980; MetaNetX MNXR97080

15. Deoxycytidine transport in via proton symport
   Deoxycytidine [extracellular space] + H+ [extracellular space] → Deoxycytidine [cytosol] + H+ [cytosol]
   Genes: k141_1_57
   Rhea 29975, 29976; MetaNetX MNXR97209

16. Deoxyguanosine transport in via proton symport
   Deoxyguanosine [extracellular space] + H+ [extracellular space] → Deoxyguanosine [cytosol] + H+ [cytosol]
   Genes: k141_1_57
   MetaNetX MNXR97325

17. Deoxyinosine transport in via proton symport
   Deoxyinosine [extracellular space] + H+ [extracellular space] → Deoxyinosine [cytosol] + H+ [cytosol]
   Genes: k141_1_57
   Rhea 29971, 29972; MetaNetX MNXR97465

18. Deoxyribose transport via ABC system
   ATP [cytosol] + Deoxyribose [extracellular space] + H2O [cytosol] → ADP [cytosol] + Deoxyribose [cytosol] + H+ [cytosol] + Phosphate [cytosol]
   Genes: k141_1_13 and k141_1_14
   MetaNetX MNXR97782

19. Deoxyuridine transport in via proton symport
   Deoxyuridine [extracellular space] + H+ [extracellular space] → Deoxyuridine [cytosol] + H+ [cytosol]
   Genes: k141_1_57
   Rhea 29967, 29968; MetaNetX MNXR97820

20. D lactate transport via proton symport
   H+ [extracellular space] + D-Lactate [extracellular space] → H+ [cytosol] + D-Lactate [cytosol]
   Genes: k141_76_85
   MetaNetX MNXR97838

21. Iron  II  transport
   Fe2+ [extracellular space] → Fe2+ [cytosol]
   Genes: k141_1_109 or k141_1_87 or k141_1_88 or k141_1_89 or k141_30_15 or k141_56_2
   Rhea 28486, 28487; MetaNetX MNXR99505

22. Transport of N-Formimidoyl-L-Glutamate
   N-Formimidoyl-L-glutamate [cytosol] ⇌ N-Formimidoyl-L-glutamate [extracellular space]

23. Formate transport via diffusion
   Formate [cytosol] → Formate [extracellular space]
   Genes: k141_16_30
   Rhea 29679, 29680; MetaNetX MNXR99620

24. Fructose transport via PEP:Pyr PTS (f6p generating)
   D-Fructose [extracellular space] + Phosphoenolpyruvate [cytosol] → D-Fructose 6-phosphate [cytosol] + Pyruvate [cytosol]
   Genes: k141_57_84
   MetaNetX MNXR99662

25. Fumarate transport via proton symport (2 H)
   Fumarate [extracellular space] + 2 H+ [extracellular space] → Fumarate [cytosol] + 2 H+ [cytosol]
   Genes: k141_15_47 or k141_36_29
   Rhea 29331, 29332; MetaNetX MNXR99711

26. D-glucose transport in via proton symport
   D-Glucose [extracellular space] + H+ [extracellular space] → D-Glucose [cytosol] + H+ [cytosol]
   Genes: k141_72_31
   MetaNetX MNXR100238

27. Glyceraldehyde facilitated diffusion
   D-Glyceraldehyde [extracellular space] ⇌ D-Glyceraldehyde [cytosol]
   Genes: k141_7_48
   MetaNetX MNXR100311

28. Glycolate transport via proton symport, reversible
   Glycolate [extracellular space] + H+ [extracellular space] → Glycolate [cytosol] + H+ [cytosol]
   Genes: k141_76_85
   Rhea 29411, 29412; MetaNetX MNXR100334

29. Glycerol transport via channel
   Glycerol [cytosol] ⇌ Glycerol [extracellular space]
   Genes: k141_7_48
   Rhea 29675, 29676; MetaNetX MNXR100343

30. Glycine reversible transport via proton symport
   Glycine [extracellular space] + H+ [extracellular space] → Glycine [cytosol] + H+ [cytosol]
   Genes: k141_12_138 or k141_18_2
   Rhea 28899, 28900; MetaNetX MNXR100368

31. Glycine transport via sodium symport
   Glycine [extracellular space] + Sodium [extracellular space] → Glycine [cytosol] + Sodium [cytosol]
   Genes: k141_1_37 or k141_54_29 or k141_76_17
   MetaNetX MNXR100351

32. Guanine transport
   Guanine [extracellular space] ⇌ Guanine [cytosol]
   Genes: k141_38_3
   MetaNetX MNXR100465

33. Guanine reversible transport via proton symport
   Guanine [extracellular space] + H+ [extracellular space] → Guanine [cytosol] + H+ [cytosol]
   Genes: k141_26_55
   MetaNetX MNXR100466

34. H2O transport via diffusion
   H2O [extracellular space] ⇌ H2O [cytosol]
   Genes: k141_72_31 or k141_7_48 (can also be spontaneous)
   Rhea 29667, 29668; MetaNetX MNXR98641

35. HMR 9638
   4-Aminobutanal [cytosol] ⇌ 4-Aminobutanal [extracellular space]

36. Hypoxanthine reversible transport via proton symport
   H+ [extracellular space] + Hypoxanthine [extracellular space] → H+ [cytosol] + Hypoxanthine [cytosol]
   Genes: k141_26_55
   MetaNetX MNXR100748

37. Potassium reversible transport  via proton symport
   H+ [extracellular space] + Potassium [extracellular space] → H+ [cytosol] + Potassium [cytosol]
   Genes: k141_18_17 or k141_1_80 or (k141_18_17 and k141_1_79) or (k141_1_79 and k141_1_80)
   Rhea 28490, 28491; MetaNetX MNXR100951

38. L lysine reversible transport via proton symport
   H+ [extracellular space] + L-Lysine [extracellular space] → H+ [cytosol] + L-Lysine [cytosol]
   Genes: k141_72_12
   Rhea 28911, 28912; MetaNetX MNXR101266

39. LYStiDF
   L-Lysine [extracellular space] ⇌ L-Lysine [cytosol]
   Genes: k141_16_68
   MetaNetX MNXR101269

40. L lactate reversible transport via proton symport
   H+ [extracellular space] + L-Lactate [extracellular space] → H+ [cytosol] + L-Lactate [cytosol]
   Genes: k141_76_85
   Rhea 29415, 29416; MetaNetX MNXR101277

41. Maltotetraose transport via ABC system, EC 3.6.3
   ATP [cytosol] + H2O [cytosol] + Maltotetraose [extracellular space] → ADP [cytosol] + H+ [cytosol] + Maltotetraose [cytosol] + Phosphate [cytosol]
   Genes: k141_53_24 and k141_53_5
   MetaNetX MNXR101360

42. Maltose transport in via proton symport
   H+ [extracellular space] + Maltose [extracellular space] → H+ [cytosol] + Maltose [cytosol]
   Genes: k141_53_24
   MetaNetX MNXR101365

43. Malate transport via proton symport (2 H)
   2 H+ [extracellular space] + L-Malate [extracellular space] → 2 H+ [cytosol] + L-Malate [cytosol]
   Genes: k141_15_47 or k141_36_29
   Rhea 29339, 29340; MetaNetX MNXR101370

44. D mannose transport in via proton symport
   H+ [extracellular space] + D-Mannose [extracellular space] → H+ [cytosol] + D-Mannose [cytosol]
   Genes: k141_53_24
   MetaNetX MNXR101403

45. Nicotinic acid transport
   Nicotinate [extracellular space] ⇌ Nicotinate [cytosol]
   Genes: k141_63_57
   MetaNetX MNXR101808

46. Sodium transport (uniport)
   Sodium [extracellular space] → Sodium [cytosol]
   Genes: k141_72_31
   Rhea 34963, 34964; MetaNetX MNXR101804

47. Sodium proton antiporter  HNA is 11
   H+ [extracellular space] + Sodium [cytosol] → H+ [cytosol] + Sodium [extracellular space]
   Genes: k141_54_24
   Rhea 29419, 29420; MetaNetX MNXR101803

48. Ammonia reversible transport
   Ammonium [extracellular space] ⇌ Ammonium [cytosol]
   Genes: k141_70_13 or k141_7_48
   Rhea 28747, 28748; MetaNetX MNXR101950

49. NO transport (diffusion)
   Nitric oxide [extracellular space] ⇌ Nitric oxide [cytosol]
   MetaNetX MNXR101998

50. Octadecenoate  n C181  transport in via uniport
   Octadecenoate (n-C18:1) [extracellular space] ⇌ Octadecenoate (n-C18:1) [cytosol]
   Rhea 33655, 33656; MetaNetX MNXR99110

51. Phenylacetaldehyde transport  extracellular
   Phenylacetaldehyde [cytosol] ⇌ Phenylacetaldehyde [extracellular space]
   MetaNetX MNXR102312

52. Heme transport
   Protoheme [extracellular space] ⇌ Protoheme [cytosol]
   MetaNetX MNXR102625

53. L proline reversible transport via proton symport
   H+ [extracellular space] + L-Proline [extracellular space] → H+ [cytosol] + L-Proline [cytosol]
   Genes: k141_56_48 or k141_72_31
   Rhea 28963, 28964; MetaNetX MNXR103211

54. Na+/Proline-L symporter
   Sodium [extracellular space] + L-Proline [extracellular space] → Sodium [cytosol] + L-Proline [cytosol]
   Genes: k141_56_48
   Rhea 28967, 28968; MetaNetX MNXR103197

55. Pyridoxine transport via diffusion
   Pyridoxine [extracellular space] ⇌ Pyridoxine [cytosol]
   Rhea 28470, 28471; MetaNetX MNXR103364

56. Spermidine transport in via proton antiport
   H+ [extracellular space] + Spermidine [cytosol] → H+ [cytosol] + Spermidine [extracellular space]
   Rhea 28735, 28736; MetaNetX MNXR104497

57. Succinate transport via proton symport
   H+ [extracellular space] + Succinate [extracellular space] → H+ [cytosol] + Succinate [cytosol]
   Genes: k141_7_38
   MetaNetX MNXR104622

58. Sucrose transport in via proton symport
   H+ [extracellular space] + Sucrose [extracellular space] → H+ [cytosol] + Sucrose [cytosol]
   Genes: k141_53_24
   MetaNetX MNXR104640

59. Thymidine transport in via sodium symport
   Sodium [extracellular space] + Thymidine [extracellular space] → Sodium [cytosol] + Thymidine [cytosol]
   Genes: k141_1_57
   MetaNetX MNXR104819

60. Thymine reversible transport via facilated diffusion
   Thymine [extracellular space] ⇌ Thymine [cytosol]
   Genes: k141_38_3
   MetaNetX MNXR104853

61. Uracil transport via facilated diffusion
   Uracil [extracellular space] ⇌ Uracil [cytosol]
   Genes: k141_38_3 or k141_76_66
   Rhea 27318, 27319; MetaNetX MNXR105147

62. Urea transport via facilitate diffusion
   Urea [extracellular space] ⇌ Urea [cytosol]
   Genes: k141_72_31 or k141_7_48
   Rhea 32799, 32800; MetaNetX MNXR105156

63. Uridine transport in via proton symport
   H+ [extracellular space] + Uridine [extracellular space] → H+ [cytosol] + Uridine [cytosol]
   Genes: k141_1_57
   Rhea 29951, 29952; MetaNetX MNXR105166

64. D xylose reversible transport
   D-Xylose [extracellular space] ⇌ D-Xylose [cytosol]
   Genes: k141_1_66
   MetaNetX MNXR105270

65. Ornithine transport via diffusion
   Ornithine [extracellular space] ⇌ Ornithine [cytosol]
   Genes: k141_16_68
   MetaNetX MNXR102223

66. Putrescine/ornithine antiporter
   Ornithine [cytosol] + Putrescine [extracellular space] ⇌ Ornithine [extracellular space] + Putrescine [cytosol]
   Genes: k141_16_68
   Rhea 28827, 28828; MetaNetX MNXR103336

Subsystem: Transport, extracellular